One subsystem of Gut microbiome atlas model msp_0144, a genome-scale metabolic model of [Clostridium] sp. CAG:138 (metagenomic species pangenome msp_0144): 3 reactions.
The model file names no subsystems; reactions are grouped by the subsystem or pathway that their identifiers have in BiGG, VMH, KEGG or MetaCyc, so a group may be only a fragment of its pathway.

1. Biotin:CoA ligase (AMP-forming), EC 6.2.1.11, 6.3.4.9, 6.3.4.10, 6.3.4.11, 6.3.4.15
   PPi + Biotinyl-5-AMP -> ATP + H+ + BIOT  (cytosol)

2. 6-Carboxyhexanoyl-CoA:L-alanine C-carboxyhexanoyltransferase, EC 2.3.1.47
   L-Alanine + H+ + Pimeloyl-CoA -> CoA + CO2 + 8-Amino-7-oxononanoate  (cytosol)

3. Biotinyl-5'-AMP:apo-[carboxylase] ligase (AMP-forming), EC 6.3.4.9, 6.3.4.10, 6.3.4.11, 6.3.4.15
   Biotinyl-5-AMP + Apo-[carboxylase] -> AMP + Holo-[carboxylase]  (cytosol)

Subsystem: Biotin metabolism